One subsystem of 364317.0 (lanl/friendlyNets), a genome-scale metabolic model of Verminephrobacter eiseniae: 31 reactions and 56 genes.
The model file names no subsystems; reactions are grouped by the subsystem or pathway that their identifiers have in BiGG, VMH, KEGG or MetaCyc, so a group may be only a fragment of its pathway.

1. trans-4-Hydroxy-L-proline 2-epimerase, EC 5.1.1.8
   trans-4-Hydroxy-L-proline ⇌ cis-4-Hydroxy-D-proline  (cytosol)
   Genes: WP_265659584.1

2. Creatinine iminohydrolase, EC 3.5.4.1, 3.5.4.21
   Creatinine + H2O + H+ ⇌ N-Methylhydantoin + NH3  (cytosol)
   Genes: WP_265659377.1 or WP_265659378.1 or WP_265304974.1 or WP_265306553.1

3. N-Methylimidazolidine-2,4-dione amidohydrolase (ATP-hydrolysing), EC 3.5.2.14
   2 H2O + ATP + N-Methylhydantoin → N-Carbamoylsarcosine + ADP + Phosphate + 2 H+  (cytosol)
   Genes: WP_011809672.1 or WP_265305776.1 or WP_265305775.1 or WP_265305460.1

4. 1-Pyrroline-4-hydroxy-2-carboxylate aminohydrolase (decyclizing), EC 3.5.4.22
   2,5-Dioxopentanoate + NH3 → 1-Pyrroline-4-hydroxy-2-carboxylate + H2O + H+  (cytosol)
   Genes: WP_265306057.1

5. N2-Acetyl-L-ornithine:2-oxoglutarate aminotransferase, EC 2.6.1.11
   2-Oxoglutarate + N-Acetylornithine ⇌ 2-Acetamido-5-oxopentanoate + L-Glutamate  (cytosol)
   Genes: WP_265305005.1 or WP_011809660.1

6. ATP:L-glutamate 5-phosphotransferase, EC 2.7.2.11
   ATP + L-Glutamate → L-Glutamyl 5-phosphate + ADP  (cytosol)
   Genes: WP_265305062.1

7. L-glutamate-5-semialdehyde:NADP+ 5-oxidoreductase (phosphorylating), EC 1.2.1.41
   NADPH + H+ + L-Glutamyl 5-phosphate → L-Glutamate5-semialdehyde + NADP + Phosphate  (cytosol)
   Genes: WP_265306887.1

8. L-Glutamate 5-semialdehyde:NAD+ oxidoreductase, EC 1.2.1.88, 1.5.1.12
   H2O + NAD + L-Glutamate5-semialdehyde → NADH + L-Glutamate + 2 H+  (cytosol)
   Genes: WP_265659353.1 or WP_265303848.1

9. Acetyl-CoA:L-glutamate N-acetyltransferase, EC 2.3.1.1
   Acetyl-CoA + L-Glutamate → N-Acetyl-L-glutamate + CoA + H+  (cytosol)
   Genes: WP_265305114.1 or WP_265306154.1 or WP_011810107.1 or WP_011811310.1 or WP_265304224.1 or WP_265300315.1 or WP_265305120.1 or WP_265300388.1

10. N2-Acetyl-L-ornithine:L-glutamate N-acetyltransferase, EC 2.3.1.35
   N-Acetylornithine + L-Glutamate ⇌ Ornithine + N-Acetyl-L-glutamate  (cytosol)
   Genes: WP_265305114.1

11. L-ornithine carboxy-lyase (putrescine-forming), EC 4.1.1.17
   Ornithine + H+ → Putrescine + CO2  (cytosol)
   Genes: WP_011811210.1

12. glutamate putrescine ligase, EC 6.3.1.11
   ATP + L-Glutamate + Putrescine → gamma-L-Glutamylputrescine + ADP + Phosphate + H+  (cytosol)
   Genes: WP_011808619.1

13. carboxyspermidine:NADP+ oxidoreductase, EC 1.5.1.-, 1.5.1.43
   NADPH + H+ + Putrescine + L-Aspartate4-semialdehyde → H2O + NADP + (2S)-2-amino-5-[(3-aminopropyl)amino]pentanoate  (cytosol)

14. carboxyspermidine carboxy-lyase (spermidine-forming), EC 4.1.1.-, 4.1.1.96
   (2S)-2-amino-5-[(3-aminopropyl)amino]pentanoate + H+ → CO2 + Spermidine  (cytosol)

15. L-ornithine ammonia-lyase (cyclizing; L-proline-forming), EC 4.3.1.12
   Ornithine → NH3 + L-Proline  (cytosol)
   Genes: WP_265305871.1 or WP_265303908.1

16. Proline dehydrogenase, EC 1.5.99.8
   FAD + L-Proline ⇌ 1-Pyrroline-5-carboxylate + FADH2  (cytosol)
   Genes: WP_265659353.1

17. L-Proline:NADP+ 5-oxidoreductase, EC 1.5.1.2
   NADP + L-Proline ⇌ NADPH + 2 H+ + 1-Pyrroline-5-carboxylate  (cytosol)
   Genes: WP_011810075.1

18. L-Proline:NAD+ 5-oxidoreductase, EC 1.5.1.2
   NAD + L-Proline ⇌ NADH + 2 H+ + 1-Pyrroline-5-carboxylate  (cytosol)
   Genes: WP_011810075.1

19. N2-Acetyl-L-ornithine amidohydrolase, EC 3.5.1.14, 3.5.1.16
   H2O + N-Acetylornithine ⇌ Acetate + Ornithine  (cytosol)
   Genes: WP_265299595.1 or WP_265305954.1

20. N-acetyl-L-citrulline amidohydrolase, EC 3.5.1.16
   N-Acetyl-L-citrulline + H2O ⇌ Acetate + Citrulline  (cytosol)
   Genes: WP_265299595.1 or WP_265305954.1

21. Carbamoyl-phosphate:L-ornithine carbamoyltransferase, EC 2.1.3.3
   Ornithine + Carbamoylphosphate → Phosphate + H+ + Citrulline  (cytosol)
   Genes: WP_265302011.1

22. ATP:N-acetyl-L-glutamate 5-phosphotransferase, EC 2.7.2.8
   ATP + N-Acetyl-L-glutamate ⇌ n-acetylglutamyl-phosphate + ADP  (cytosol)
   Genes: WP_265305942.1

23. N-acetyl-L-glutamate-5-semialdehyde:NADP+ 5-oxidoreductase (phosphrylating), EC 1.2.1.38
   NADPH + H+ + n-acetylglutamyl-phosphate → NADP + Phosphate + 2-Acetamido-5-oxopentanoate  (cytosol)
   Genes: WP_265301130.1 or WP_265304997.1

24. L-glutamate 5-semialdehyde dehydratase (spontaneous)
   L-Glutamate5-semialdehyde → H2O + H+ + 1-Pyrroline-5-carboxylate  (cytosol)

25. 4-Guanidinobutanamide amidohydrolase, EC 3.5.1.4
   4-Guanidinobutanamide + H2O → 4-Guanidinobutanoate + NH3  (cytosol)
   Genes: WP_265306238.1 or WP_265307028.1 or WP_265304209.1

26. 4-Guanidinobutanoate amidinohydrolase, EC 3.5.3.7
   H2O + 4-Guanidinobutanoate ⇌ GABA + Urea  (cytosol)
   Genes: WP_265306612.1

27. L-arginine carboxy-lyase (agmatine-forming), EC 4.1.1.19
   L-Arginine + H+ → Agmatine + CO2  (cytosol)
   Genes: WP_011811210.1

28. L-Arginine amidinohydrolase, EC 3.5.3.1
   H2O + L-Arginine → Ornithine + Urea  (cytosol)
   Genes: WP_265659506.1

29. 4-Aminobutyraldehyde:NAD+ oxidoreductase, EC 1.2.1.3
   4-Aminobutanal + H2O + NADP → NADPH + 2 H+ + GABA  (cytosol)
   Genes: WP_265300108.1 or WP_265304023.1 or WP_265304892.1 or WP_265307516.1 or WP_265307396.1 or WP_265304503.1 or WP_265304831.1 or WP_265307419.1 or WP_265297744.1 or WP_265304834.1

30. 4-aminobutanal:NAD+ 1-oxidoreductase, EC 1.2.1.-, 1.2.1.19, 1.2.1.3
   H2O + NAD + 4-Aminobutanal → NADH + 2 H+ + GABA  (cytosol)
   Genes: WP_265304682.1 or WP_265300108.1 or WP_265304023.1 or WP_265304892.1 or WP_265307516.1 or WP_265307396.1 or WP_265304503.1 or WP_265304831.1 or WP_265307419.1 or WP_265297744.1 or WP_265304834.1

31. Urea-1-carboxylate amidohydrolase, EC 3.5.1.54
   Allophanate + H2O + 3 H+ → 2 CO2 + 2 NH3  (cytosol)
   Genes: ((WP_265303957.1 or WP_011808179.1) and (WP_265305300.1 or WP_265306584.1)) or WP_265306181.1

Genes: WP_265659584.1, WP_265305062.1, WP_265305114.1, WP_265306154.1, WP_011810107.1, WP_011811310.1, WP_265304224.1, WP_265300315.1, WP_265305120.1, WP_265300388.1, WP_265659377.1, WP_265659378.1, WP_265304974.1, WP_265306553.1, WP_011811210.1, WP_265306057.1, WP_011809672.1, WP_265305776.1, WP_265305775.1, WP_265305460.1, WP_265305871.1, WP_265303908.1, WP_265659353.1, WP_265305005.1, WP_011809660.1, WP_265306238.1, WP_265307028.1, WP_265304209.1, WP_265306612.1, WP_265305942.1, WP_265659506.1, WP_011810075.1, WP_265299595.1, WP_265305954.1, WP_011808619.1, WP_265300108.1, WP_265304023.1, WP_265304892.1, WP_265307516.1, WP_265307396.1, WP_265304503.1, WP_265304831.1, WP_265307419.1, WP_265297744.1, WP_265304834.1, WP_265304682.1, WP_265306887.1, WP_265301130.1, WP_265304997.1, WP_265303848.1, WP_265303957.1, WP_011808179.1, WP_265305300.1, WP_265306584.1, WP_265306181.1, WP_265302011.1

Subsystem: Arginine and proline metabolism